One subsystem of AGORA2 Bifidobacterium longum DJO10A, a genome-scale metabolic model of Bifidobacterium longum DJO10A, version 2.01: 18 reactions and 9 genes.

1. 1,4-beta-D-Glucan glucohydrolase, EC 3.2.1.21
   cellobiose + H2O => 2 D-glucose  (cytosol)
   Genes: 6666666.58915.peg.2003

2. beta-glucosidase (methyl-alpha-D-glucoside), EC 3.2.1.21
   H2O + alpha-Methyl-D-glucoside <=> D-glucose + methanol  (cytosol)
   Genes: 6666666.58915.peg.2003

3. beta-glucosidase, EC 3.2.1.21
   H2O + beta-Methylglucoside <=> D-glucose + methanol  (cytosol)
   Genes: 6666666.58915.peg.2003

4. Maltodextrin glucosidase (dextrin), EC 3.2.1.20
   Dextrin + 5 H2O => 6 D-glucose  (cytosol)
   Genes: 6666666.58915.peg.1545

5. beta-fructofuranosidase, EC 3.2.1.26
   H2O + Sucrose 6-phosphate => D-Fructose + D-Glucose 6-phosphate  (cytosol)

6. Glycogen phosphorylase, EC 2.4.1.1
   Glycogen + H+ + phosphate <=> D-Glucose 1-phosphate + glycogen(n-1)  (cytosol)
   Genes: 6666666.58915.peg.1438

7. Isomaltose 6-alpha-D-glucanohydrolase, EC 3.2.1.10
   H2O + Isomaltose, Brachiose => 2 D-glucose  (cytosol)
   Genes: 6666666.58915.peg.1545

8. maltose-6-phosphate hydrolase, EC 3.2.1.122
   H2O + Maltose 6-phosphate => D-Glucose 6-phosphate + D-glucose  (cytosol)

9. Amylomaltase (maltotriose), EC 2.4.1.25
   Maltose + maltotriose => D-glucose + Maltotetraose  (cytosol)
   Genes: 6666666.58915.peg.1364 or 6666666.58915.peg.1753

10. Amylomaltase (maltotetraose), EC 2.4.1.25
   Maltose + Maltotetraose => D-glucose + maltopentaose  (cytosol)
   Genes: 6666666.58915.peg.1364 or 6666666.58915.peg.1753

11. Amylomaltase (maltopentaose), EC 2.4.1.25
   Maltose + maltopentaose => D-glucose + Maltohexaose  (cytosol)
   Genes: 6666666.58915.peg.1364 or 6666666.58915.peg.1753

12. Amylomaltase (maltohexaose), EC 2.4.1.25
   Maltose + Maltohexaose => D-glucose + maltoheptaose  (cytosol)
   Genes: 6666666.58915.peg.1364 or 6666666.58915.peg.1753

13. Maltodextrin glucosidase (maltoheptaose), EC 3.2.1.1
   H2O + maltoheptaose => D-glucose + Maltohexaose  (cytosol)
   Genes: 6666666.58915.peg.1545

14. Maltodextrin glucosidase (maltohexaose), EC 3.2.1.1
   H2O + Maltohexaose => D-glucose + maltopentaose  (cytosol)
   Genes: 6666666.58915.peg.1545

15. Maltodextrin glucosidase (maltopentaose), EC 3.2.1.1
   H2O + maltopentaose => D-glucose + Maltotetraose  (cytosol)
   Genes: 6666666.58915.peg.1545

16. Maltodextrin glucosidase (maltotetraose), EC 3.2.1.1
   H2O + Maltotetraose => D-glucose + maltotriose  (cytosol)
   Genes: 6666666.58915.peg.1545

17. Maltodextrin Glucosidase (Maltotriose), EC 3.2.1.20
   H2O + maltotriose => D-glucose + Maltose  (cytosol)
   Genes: 6666666.58915.peg.1545

18. Alpha-Glucosidase, EC 3.2.1.20
   H2O + Maltose => 2 D-glucose  (cytosol)
   Genes: 6666666.58915.peg.1545 or (6666666.58915.peg.1543 or 6666666.58915.peg.1366) or (6666666.58915.peg.225 or 6666666.58915.peg.1359)

Subsystem: Starch and sucrose metabolism